KBase model GCF_000058485.1: D-Glutamine and D-glutamate metabolism
Organism: Frankia alni ACN14a
3 reactions and 2 genes.
The model file names no subsystems; reactions are grouped by the subsystem or pathway that their identifiers have in BiGG, VMH, KEGG or MetaCyc, so a group may be only a fragment of its pathway.

reaction | equation | compartment | EC | gene rule | PMID
glutamate racemase | L-Glutamate <-> D-Glutamate | cytosol | 5.1.1.3 | FRAAL_RS06555 | -
UDP-N-acetylmuramoyl-L-alanine:D-glutamate ligase(ADP-forming) | ATP + D-Glutamate + UDP-N-acetylmuramoyl-L-alanine -> ADP + Phosphate + H+ + UDP-N-acetylmuramoyl-L-alanyl-D-glutamate | cytosol | 6.3.2.9 | FRAAL_RS09590 | -
UDP-N-acetylmuramate:L-alanine ligase (ADP-forming) | ATP + L-Alanine + UDP-MurNAc -> ADP + Phosphate + H+ + UDP-N-acetylmuramoyl-L-alanine | cytosol | 6.3.2.8 | - | -